Glutathione metabolism in Enterococcus faecalis Merz89
Subsystem of AGORA2 Enterococcus faecalis Merz89, a genome-scale metabolic model of Enterococcus faecalis Merz89, version 2.01. It holds 4 reactions and 4 genes.

reaction | equation | compartment | EC | gene rule | PMID
AMPTASECG: Alanyl Aminopeptidase (Cys-Gly) | L-cysteinylglycine + H2O → L-cysteine + Glycine | cytosol | 3.4.11.1, 3.4.11.2, 3.4.11.23, 3.4.13.-, 3.4.13.18 | WU3_RS08525 or WU3_RS18075 | -
GLUCYS: Gamma-Glutamylcysteine Synthetase | ATP + L-cysteine + L-glutamate → ADP + gamma-L-Glutamyl-L-cysteine + H+ + phosphate | cytosol | 6.3.2.2 | WU3_RS12440 | -
GTHS: Glutathione Synthetase | ATP + gamma-L-Glutamyl-L-cysteine + Glycine → ADP + Reduced glutathione + H+ + phosphate | cytosol | 6.3.2.3 | WU3_RS12440 | -
GTHRD: glutathione disulfide reductase | 2 Reduced glutathione + NADP+ ⇌ Oxidized glutathione + H+ + NADPH | cytosol | 1.8.1.7 | WU3_RS13210 | -